# Cardiolipin Biosynthesis CL(18:4(6Z,9Z,12Z,15Z)/20:2(11Z,14Z)/20:5(5Z,8Z,11Z,14Z,17Z)/18:0) (SMP0246556)

Organism: Homo sapiens
Category: Metabolite Pathway / Metabolic

## Summary
Cardiolipin (CL) is an important component of the inner mitochondrial membrane where it constitutes about 20% of the total lipid composition. It is essential for the optimal function of numerous enzymes that are involved in mitochondrial energy metabolism (Wikipedia). Cardiolipin biosynthesis occurs mainly in the mitochondria, but there also exists an alternative synthesis route for CDP-diacylglycerol that takes place in the endoplasmic reticulum. This second route may supplement this pathway. All membrane-localized enzymes are coloured dark green in the image. First, dihydroxyacetone phosphate (or glycerone phosphate) from glycolysis is used by the cytosolic enzyme glycerol-3-phosphate dehydrogenase [NAD(+)] to synthesize sn-glycerol 3-phosphate. Second, the mitochondrial outer membrane enzyme glycerol-3-phosphate acyltransferase esterifies an acyl-group to the sn-1 position of sn-glycerol 3-phosphate to form 1-acyl-sn-glycerol 3-phosphate (lysophosphatidic acid or LPA). Third, the enzyme 1-acyl-sn-glycerol-3-phosphate acyltransferase converts LPA into phosphatidic acid (PA or 1,2-diacyl-sn-glycerol 3-phosphate) by esterifying an acyl-group to the sn-2 position of the glycerol backbone. PA is then transferred to the inner mitochondrial membrane to continue cardiolipin synthesis. Fourth, magnesium-dependent phosphatidate cytidylyltransferase catalyzes the conversion of PA into CDP-diacylglycerol. Fifth, CDP-diacylglycerol--glycerol-3-phosphate 3-phosphatidyltransferase synthesizes phosphatidylglycerophosphate (PGP). Sixth, phosphatidylglycerophosphatase and protein-tyrosine phosphatase dephosphorylates PGP to form phosphatidylglycerol (PG). Last, cardiolipin synthase catalyzes the synthesis of cardiolipin by transferring a phosphatidyl group from a second CDP-diacylglycerol to PG. It requires a divalent metal cation cofactor.

## Proteins
Glycerol-3-phosphate dehydrogenase [NAD(+)], cytoplasmic (GPD1, P21695); 1-Acyl-sn-glycerol-3-phosphate acyltransferase epsilon (AGPAT5, Q9NUQ2); Phosphatidate cytidylyltransferase 2 (CDS2, O95674); CDP-diacylglycerol--glycerol-3-phosphate 3-phosphatidyltransferase, mitochondrial (PGS1, Q32NB8); Phosphatidylglycerophosphatase and protein-tyrosine phosphatase 1 (PTPMT1, Q8WUK0); Cardiolipin synthase (CRLS1, Q9UJA2); Glycerol-3-phosphate acyltransferase

## Genes in the diagram
GPAM

## Metabolites
Coenzyme A; Cytidine monophosphate; Cytidine triphosphate; Dihydroxyacetone phosphate; Eicosadienoyl-CoA; Glycerol 3-phosphate; Hydrogen Ion; LysoPA(18:4(6Z,9Z,12Z,15Z)/0:0); NAD; NADH; PA(18:4(6Z,9Z,12Z,15Z)/20:2(11Z,14Z)); PG(16:0/16:0); Phosphate; Pyrophosphate; Stearidonoyl-CoA; Water

## Reactions among these elements
1. Dihydroxyacetone phosphate + NADH => Glycerol 3-phosphate + NAD; catalyst: Glycerol-3-phosphate dehydrogenase [NAD(+)], cytoplasmic (GPD1)
2. Stearidonoyl-CoA + Glycerol 3-phosphate => Coenzyme A + LysoPA(18:4(6Z,9Z,12Z,15Z)/0:0); catalyst: Glycerol-3-phosphate acyltransferase (GPAM)
3. LysoPA(18:4(6Z,9Z,12Z,15Z)/0:0) + Eicosadienoyl-CoA => Coenzyme A + PA(18:4(6Z,9Z,12Z,15Z)/20:2(11Z,14Z)); catalyst: 1-Acyl-sn-glycerol-3-phosphate acyltransferase epsilon

## References
PMID 16678169, PMID 21173190, PMID 22409430, PMID 18238778, PMID 16460752, PMID 24549054, PMID 7772607, PMID 14702039, PMID 17974005